Citrate cycle (TCA cycle) in Corynebacterium testudinoris
Subsystem of KBase model GCF_001021045.1, a genome-scale metabolic model of Corynebacterium testudinoris. It holds 10 reactions and 7 genes.
The model file names no subsystems; reactions are grouped by the subsystem or pathway that their identifiers have in BiGG, VMH, KEGG or MetaCyc, so a group may be only a fragment of its pathway.

1. succinyl-CoA:enzyme N6-(dihydrolipoyl)lysine S-succinyltransferase (rxn01872_c0), EC 2.3.1.61
   Succinyl-CoA + Dihydrolipoamide <=> CoA + S-Succinyldihydrolipoamide  (cytosol)
   Genes: CTEST_RS04910

2. 3-Carboxy-1-hydroxypropyl-ThPP:lipoamde (rxn02376_c0), EC 1.2.4.2
   Lipoamide + 3-Carboxy-1-hydroxypropyl-ThPP <=> TPP + S-Succinyldihydrolipoamide  (cytosol)
   Genes: CTEST_RS04910

3. 2-Oxoglutarate:Thiamin diphosphate 2-oxidoreductase(decarboxylating (rxn00441_c0), EC 1.2.4.2
   2-Oxoglutarate + TPP + H+ => CO2 + 3-Carboxy-1-hydroxypropyl-ThPP  (cytosol)
   Genes: CTEST_RS04910

4. (S)-malate:NAD+ oxidoreductase (rxn00248_c0), EC 1.1.1.299, 1.1.1.37
   NAD + L-Malate <=> NADH + Oxaloacetate + H+  (cytosol)
   Genes: CTEST_RS09865

5. acetyl-CoA:oxaloacetate C-acetyltransferase (thioester-hydrolysing) (rxn00256_c0), EC 2.3.3.1, 2.3.3.16, 2.3.3.3
   H2O + Acetyl-CoA + Oxaloacetate => CoA + H+ + Citrate  (cytosol)
   Genes: CTEST_RS03505

6. citrate hydro-lyase (cis-aconitate-forming) (rxn00974_c0), EC 4.2.1.3, 4.2.1.4
   Citrate <=> H2O + cis-Aconitate  (cytosol)
   Genes: CTEST_RS06855 and CTEST_RS12850

7. isocitrate hydro-lyase (cis-aconitate-forming) (rxn01388_c0), EC 4.2.1.3
   Isocitrate <=> H2O + cis-Aconitate  (cytosol)
   Genes: CTEST_RS06855 and CTEST_RS12850

8. (S)-malate hydro-lyase (fumarate-forming) (rxn00799_c0), EC 4.2.1.2
   L-Malate <=> H2O + Fumarate  (cytosol)
   Genes: CTEST_RS04370

9. Isocitrate:NADP+ oxidoreductase (decarboxylating) (rxn01387_c0), EC 1.1.1.42
   NADP + Isocitrate <=> NADPH + H+ + Oxalosuccinate  (cytosol)
   Genes: CTEST_RS02625

10. oxalosuccinate carboxy-lyase (2-oxoglutarate-forming) (rxn00199_c0), EC 1.1.1.42, 4.1.1.-
   H+ + Oxalosuccinate => CO2 + 2-Oxoglutarate  (cytosol)
   Genes: CTEST_RS02625

Genes: CTEST_RS02625, CTEST_RS04910, CTEST_RS09865, CTEST_RS04370, CTEST_RS06855, CTEST_RS12850, CTEST_RS03505